Bacteroides sp. 4_3_47FAA (cgj-tang/MAMBO_MCMC_run): Amino Acid Metabolism
Organism: Bacteroides sp.
3 reactions and 4 genes.
The model file names no subsystems; reactions are grouped by the subsystem or pathway that their identifiers have in BiGG, VMH, KEGG or MetaCyc, so a group may be only a fragment of its pathway.

1. 2-Acetolactate pyruvate-lyase (carboxylating), EC 2.2.1.6
   (S)-2-Acetolactate + Thiamine diphosphate <=> Hydroxy ethyl Thiamin diphosphate + pyruvate  (cytosol)
   Genes: 457394.3.peg.2539 [g33] and 457394.3.peg.2540 [g34]

2. 1-pyrroline-5-carboxylate dehydrogenase, EC 1.5.1.12
   L-Glutamate 5-semialdehyde + H2O + NAD+ => L-glutamate(1-) + 2 H+ + NADH  (cytosol)
   Genes: 0000000.0.peg.2802 [g518]

3. ornithine transacetylase, EC 2.3.1.35
   N(2)-acetyl-L-ornithine + L-glutamate(1-) <=> N-acetyl-L-glutamate(2-) + Ornithine  (cytosol)
   Genes: 457394.3.peg.2214 [g516]

Genes: 457394.3.peg.2539, 457394.3.peg.2540, 457394.3.peg.2214, 0000000.0.peg.2802